Pathway: Valine, leucine and isoleucine degradation - Xylella fastidiosa MUL0034
KEGG pathway xfl00280
Organism: Xylella fastidiosa MUL0034 (Prokaryotes > Bacteria > other Gammaproteobacteria > Xylella)
The steps and any description are KEGG's general ones. This genome's genes are matched to them by orthology.
Only part of this genome's gene assignments is listed here.
Class: Metabolism > Amino acid metabolism

Reactions
L-Leucine <=> 4-Methyl-2-oxopentanoate. L-Leucine + 2-Oxoglutarate <=> 4-Methyl-2-oxopentanoate + L-Glutamate (R01090, EC 2.6.1.42). Catalysed by branched-chain amino acid aminotransferase: P303_04195.
Enzyme N6-(dihydrolipoyl)lysine => Enzyme N6-(lipoyl)lysine. Enzyme N6-(dihydrolipoyl)lysine + NAD+ <=> Enzyme N6-(lipoyl)lysine + NADH + H+ (R07618, EC 1.8.1.4). Catalysed by dihydrolipoyl dehydrogenase: P303_00805, P303_03750.
L-Valine <=> 3-Methyl-2-oxobutanoic acid. L-Valine + 2-Oxoglutarate <=> 3-Methyl-2-oxobutanoic acid + L-Glutamate (R01214, EC 2.6.1.42). Catalysed by branched-chain amino acid aminotransferase: P303_04195.
L-Isoleucine <=> (S)-3-Methyl-2-oxopentanoic acid. L-Isoleucine + 2-Oxoglutarate <=> (S)-3-Methyl-2-oxopentanoic acid + L-Glutamate (R02199, EC 2.6.1.42). Catalysed by branched-chain amino acid aminotransferase: P303_04195.
